MetaCyc:heme b biosynthesis I (aerobic) in an organism or community that the file does not name
Subsystem of Model Exported from COBRA Toolbox (emilpaulitz/PCM), a genome-scale metabolic model of an organism or community that the file does not name. It holds 7 reactions and 6 genes.

1. coproporphyrinogen III oxidase d0 (CPPGO_h_EXP_1), EC 1.3.3.3
   O2, oxygen + 2 H+, proton + Coproporphyrinogen_III -> 2 H2O, water + Protoporphyrinogen_IX + 2 CO2, carbon dioxide  (chloroplast)
   Genes: ATAre_1_1G12450

2. protoporphyrinogen-IX:oxygen oxidoreductase (R03222), EC 1.3.3.4
   3 O2, oxygen + Protoporphyrinogen_IX -> 3 Hydrogen peroxide + Protoporphyrin  (chloroplast)
   Genes: ATAre_1_4G11860

3. protoheme ferro-lyase (protoporphyrin-forming) (R00310)
   Protoporphyrin + Fe2+ -> Heme + 2 H+, proton  (chloroplast)
   Genes: ATAre_1_5G32380

4. protoheme ferro-lyase (protoporphyrin-forming) (reversible) (R00310_REV)
   Heme + 2 H+, proton -> Protoporphyrin + Fe2+  (chloroplast)
   Genes: ATAre_1_5G32380

5. coproporphyrinogen III oxidase d0 (CPPGO_h_EXP_2), EC 1.3.3.3
   O2, oxygen + 2 H+, proton + Coproporphyrinogen_III -> 2 H2O, water + Protoporphyrinogen_IX + 2 CO2, carbon dioxide  (chloroplast)
   Genes: ATAre_1_4G13480

6. uroporphyrinogen III decarboxylase d0 (UPPD_h_EXP_1), EC 4.1.1.37
   4 H+, proton + Uroporphyrinogen_III -> Coproporphyrinogen_III + 4 CO2, carbon dioxide  (chloroplast)
   Genes: ATAre_1_2G38720

7. uroporphyrinogen III decarboxylase d0 (UPPD_h_EXP_2), EC 4.1.1.37
   4 H+, proton + Uroporphyrinogen_III -> Coproporphyrinogen_III + 4 CO2, carbon dioxide  (chloroplast)
   Genes: ATAre_1_3G23900

Genes: ATAre_1_1G12450, ATAre_1_4G13480, ATAre_1_5G32380, ATAre_1_4G11860, ATAre_1_2G38720, ATAre_1_3G23900